superpathway of acetyl-CoA biosynthesis in Spirodela polyrhiza
Subsystem of Spirodela_polyrhiza_SEED_model (dengxiao01/model_contorl), a genome-scale metabolic model of Spirodela polyrhiza. It holds 5 reactions and 4 genes.
The model file names no subsystems; reactions are grouped by the subsystem or pathway that their identifiers have in BiGG, VMH, KEGG or MetaCyc, so a group may be only a fragment of its pathway.

1. RXN0-1132, EC 1.8.1.4
   NAD + Pyruvate-dehydrogenase-dihydrolipoate <=> NADH + H+ + Pyruvate-dehydrogenase-lipoate  (nucleus_0)
   Genes: Spipo0G0087000

2. dihydrolipoyl acetyltransferase d0, EC 2.3.1.12
   CoA + Pyruvate-dehydrogenase-acetylDHlipoyl => Acetyl-CoA + Pyruvate-dehydrogenase-dihydrolipoate  (stroma_0)
   Genes: Spipo7G0040400 or Spipo15G0030700 or Spipo11G0004500

3. RXN0-1132, EC 1.8.1.4
   NAD + Pyruvate-dehydrogenase-dihydrolipoate <=> NADH + H+ + Pyruvate-dehydrogenase-lipoate  (stroma_0)
   Genes: Spipo0G0087000

4. dihydrolipoyl acetyltransferase m0, EC 2.3.1.12
   CoA + Pyruvate-dehydrogenase-acetylDHlipoyl => Acetyl-CoA + Pyruvate-dehydrogenase-dihydrolipoate  (mitochondria_0)
   Genes: Spipo7G0040400 or Spipo15G0030700 or Spipo11G0004500

5. RXN0-1132, EC 1.8.1.4
   NAD + Pyruvate-dehydrogenase-dihydrolipoate <=> NADH + H+ + Pyruvate-dehydrogenase-lipoate  (mitochondria_0)
   Genes: Spipo0G0087000